iEint (maureencarey/paradigm): Threonine and Lysine Metabolism
Organism: an organism or community that the file does not name
4 reactions and 1 gene.
The model file names no subsystems; reactions are grouped by the subsystem or pathway that their identifiers have in BiGG, VMH, KEGG or MetaCyc, so a group may be only a fragment of its pathway.

reaction | equation | compartment | EC | gene rule | PMID
L-allo-threonine dehydrogenase | L-Allo-threonine + Nicotinamide adenine dinucleotide phosphate → L-2-Amino-3-oxobutanoate + H+ + Nicotinamide adenine dinucleotide phosphate - reduced | cytoplasm | 1.1.1.381 | - | -
Saccharopine dehydrogenase  NADP  L glutamate forming | L 2 Aminoadipate 6 semialdehyde + L-Glutamate + H+ + Nicotinamide adenine dinucleotide phosphate - reduced → H2O + Nicotinamide adenine dinucleotide phosphate + L Saccharopine | cytoplasm | 1.5.1.10, 1.5.1.9 | Eint_101440 | -
Aspartate kinase | L-Aspartate + ATP → 4-Phospho-L-aspartate + ADP | cytoplasm | 2.7.2.4 | - | -
Threonine synthase | H2O + O-Phospho-L-homoserine → Phosphate + L-Threonine | cytoplasm | 4.2.3.1 | - | -